AGORA2 Moraxella catarrhalis 25240, a genome-scale metabolic model of Moraxella catarrhalis 25240: subsystems with one or two reactions
Reactions are grouped by the subsystem they have in other AGORA2 strains.

Carbon fixation pathways in prokaryotes
1. 3-Hydroxypropionyl-CoA hydro-lyase
   3-hydroxypropanoyl-CoA(4-) <=> H2O + acryloyl-CoA(4-)  (cytoplasm)
   Genes: Moraxella_catarrhalis_25240__.RAST.CDS.570 or Moraxella_catarrhalis_25240__.RAST.CDS.1994

Pentose and glucuronate interconversions
1. arabinose-5-phosphate isomerase, EC 5.3.1.13
   D-ribulose 5-phosphate(2-) <=> D-Arabinose 5-phosphate  (cytoplasm)
   Genes: Moraxella_catarrhalis_25240__.RAST.CDS.1080

Benzoate degradation
1. 4-carboxymuconolactone decarboxylase, EC 4.1.1.44
   2-Carboxy-2,5-dihydro-5-oxofuran-2-acetate + H+ => 5-Oxo-4,5-dihydrofuran-2-acetate + CO2  (cytoplasm)
   Genes: Moraxella_catarrhalis_25240__.RAST.CDS.1577 or Moraxella_catarrhalis_25240__.RAST.CDS.774

Fructose and mannose metabolism
1. D-Fructose 1-Phosphate D-Glyceraldehyde-3-Phosphate-Lyase, EC 4.1.2.13
   D-Fructose 1-phosphate <=> Dihydroxyacetone phosphate + D-Glyceraldehyde  (cytoplasm)
   Genes: Moraxella_catarrhalis_25240__.RAST.CDS.961
2. Phosphomannomutase, EC 5.4.2.8
   D-Mannose 1-phosphate <=> D-Mannose 6-phosphate  (cytoplasm)
   Genes: Moraxella_catarrhalis_25240__.RAST.CDS.154

Nucleotide sugar metabolism
1. Glucose-1-Phosphate Thymidylyltransferase, EC 2.7.7.24
   dTTP + D-Glucose 1-phosphate + H+ => dTDP-glucose(2-) + Diphosphate  (cytoplasm)
   Genes: Moraxella_catarrhalis_25240__.RAST.CDS.878
2. DTDPglucose 4, 6-Dehydratase, EC 4.2.1.46
   dTDP-glucose(2-) => dTDP-4-dehydro-6-deoxy-alpha-D-glucose(2-) + H2O  (cytoplasm)

Galactose metabolism
1. UTP-Glucose-1-Phosphate Uridylyltransferase, EC 2.7.7.9
   D-Glucose 1-phosphate + H+ + UTP <=> Diphosphate + UDPglucose  (cytoplasm)
   Genes: Moraxella_catarrhalis_25240__.RAST.CDS.186
2. UDPglucose 4-Epimerase, EC 5.1.3.2
   UDPglucose <=> UDP-D-galactose(2-)  (cytoplasm)
   Genes: Moraxella_catarrhalis_25240__.RAST.CDS.195

tRNA Charging
1. glutamyl-tRNA reductase, EC 1.2.1.70
   L-Glutamyl-tRNA(Glu) + H+ + NADPH => L-Glutamate 1-semialdehyde + NADP+ + tRNA (Glu)  (cytoplasm)
   Genes: Moraxella_catarrhalis_25240__.RAST.CDS.1890
2. Glutamyl-tRNA synthetase, EC 6.1.1.17
   ATP + L-glutamate + tRNA (Glu) => AMP + L-Glutamyl-tRNA(Glu) + Diphosphate  (cytoplasm)
   Genes: Moraxella_catarrhalis_25240__.RAST.CDS.212

Miscellaneous
1. Carboxylic Acid Dissociation, EC 4.2.1.1
   CO2 + H2O <=> H+ + Bicarbonate  (cytoplasm)
   Genes: Moraxella_catarrhalis_25240__.RAST.CDS.1314 or Moraxella_catarrhalis_25240__.RAST.CDS.553

Nitrogen metabolism
1. Nitrous-oxide:(acceptor) oxidoreductase (NO-forming), periplasmatic
   Menaquinol 8 [cytoplasm] + 2 Nitric oxide [periplasm] <=> H2O [periplasm] + Menaquinone 8 [cytoplasm] + Nitrous oxide [periplasm]
2. Reduced azurin oxygen oxidoreductase
   H2O + Nitric oxide + Oxidized azurin <=> 2 H+ + Nitrite + Reduced azurin  (cytoplasm)
   Genes: Moraxella_catarrhalis_25240__.RAST.CDS.1943

Oxidative phosphorylation
1. Inorganic Diphosphatase, EC 3.6.1.1
   H2O + Diphosphate => H+ + 2 phosphate  (cytoplasm)
   Genes: Moraxella_catarrhalis_25240__.RAST.CDS.833

Others
1. NADPH protein-disulfide oxidoreductase
   NADP+ + Protein dithiol <=> H+ + NADPH + Protein disulfide  (cytoplasm)
   Genes: Moraxella_catarrhalis_25240__.RAST.CDS.1527
2. Peptide-methionine thioredoxin-disulfide S-oxidoreductase
   H2O + Peptide-L-methionine + Oxidized thioredoxin <=> Peptide-L-methionine (R)-S-oxide + Reduced thioredoxin  (cytoplasm)
   Genes: Moraxella_catarrhalis_25240__.RAST.CDS.859 or Moraxella_catarrhalis_25240__.RAST.CDS.1379

Drug metabolism
1. NAD(P) transhydrogenase, periplasmatic, EC 1.6.1.1
   2 H+ [periplasm] + NADH [cytoplasm] + NADP+ [cytoplasm] => 2 H+ [cytoplasm] + NAD+ [cytoplasm] + NADPH [cytoplasm]